Alanine/aspartate and asparagine metabolism in an organism or community that the file does not name
Subsystem of Genome-scale metabolic model of Aspergillus oryzae (rpazuki/Organisms-Of-Interest), a genome-scale metabolic model of an organism or community that the file does not name. It holds 40 reactions and 27 genes.

reaction | equation | compartment | EC | gene rule | PMID
Aspartate transaminase | L-glutamate + oxaloacetate ⇌ 2-oxoglutarate + L-aspartate | mitochondrion | 2.6.1.1 | AO090011000679 | -
Aspartate transaminase | L-glutamate + oxaloacetate ⇌ 2-oxoglutarate + L-aspartate | mitochondrion | 2.6.1.1 | AO090003001171 | -
Aspartate transaminase | L-glutamate + oxaloacetate ⇌ 2-oxoglutarate + L-aspartate | mitochondrion | 2.6.1.1 | AO090120000135 | -
Alanine aminotransferase | L-glutamate + pyruvate ⇌ 2-oxoglutarate + L-alanine | mitochondrion | 2.6.1.2 | AO090003000164 | -
Aspartyl-tRNA synthetase | L-aspartate + ATP + transfer RNA → AMP + L-aspartyl-tRNA(Asp) + diphosphate | mitochondrion | 6.1.1.12 | AO090005000838 | -
Cysteine desulfurase | L-cysteine + cysteine-[enzyme] → L-alanine + S-sulfanylcysteine-[enzyme] | mitochondrion | 2.8.1.7 | AO090020000619 | -
D-aspartate oxidase | D-aspartate + H2O + oxygen → hydrogen peroxide + NH3 + oxaloacetate | cytosol | 1.4.3.1 | AO090026000714 | -
Aspartate transaminase | L-glutamate + oxaloacetate ⇌ 2-oxoglutarate + L-aspartate | cytosol | 2.6.1.1 | AO090120000135 | -
Aspartate transaminase | L-glutamate + oxaloacetate ⇌ 2-oxoglutarate + L-aspartate | cytosol | 2.6.1.1 | AO090003000931 | -
Aspartate transaminase | L-glutamate + oxaloacetate ⇌ 2-oxoglutarate + L-aspartate | cytosol | 2.6.1.1 | AO090012000899 | -
Alanine aminotransferase | L-glutamate + pyruvate ⇌ 2-oxoglutarate + L-alanine | cytosol | 2.6.1.2 | AO090003000164 | -
Alanyl-tRNA synthetase | L-alanine + ATP + transfer RNA → AMP + L-alanyl-tRNA(Ala) + diphosphate | cytosol | 6.1.1.7 | AO090103000001 | -
Alanine racemase | D-alanine ⇌ L-alanine | cytosol | 5.1.1.1 | ZY110993 | -
Asparagine synthase (glutamine-hydrolysing) | L-aspartate + ATP + L-glutamine → AMP + L-asparagine + L-glutamate + diphosphate | cytosol | 6.3.5.4 | AO090023000896 | -
Asparaginase | L-asparagine → L-aspartate + NH3 | cytosol | 3.5.1.1 | AO090005000816 | -
Asparagine synthase (glutamine-hydrolysing) | L-aspartate + ATP + L-glutamine → AMP + L-asparagine + L-glutamate + diphosphate | cytosol | 6.3.5.4 | AO090103000353 | -
Asparaginase | L-asparagine → L-aspartate + NH3 | cytosol | 3.5.1.1 | AO090003000216 | -
Asparagine synthase (glutamine-hydrolysing) | L-aspartate + ATP + L-glutamine → AMP + L-asparagine + L-glutamate + diphosphate | cytosol | 6.3.5.4 | AO090120000180 | -
Asparaginyl-tRNA synthetase | L-asparagine + ATP + transfer RNA → AMP + L-asparaginyl-tRNA(Asn) + diphosphate | cytosol | 6.1.1.22 | AO090001000680 | -
Asparagine synthetase | L-aspartate + ATP + NH3 → AMP + L-asparagine + diphosphate | cytosol | 6.3.1.1 | AO090009000460 | -
Aspartokinase | L-aspartate + ATP → ADP + 4-phospho-L-aspartate | cytosol | 2.7.2.4 | AO090009000702 | -
Aspartate-semialdehyde dehydrogenase | 4-phospho-L-aspartate + NADPH → L-aspartate 4-semialdehyde + phosphate + NADP(+) | cytosol | 1.2.1.11 | AO090020000314 | -
L-amino-acid oxidase | L-aspartate + H2O + oxygen → hydrogen peroxide + NH3 + oxaloacetate | cytosol | 1.4.3.2 | AO090010000640 | -
L-amino-acid oxidase | L-aspartate + H2O + oxygen → hydrogen peroxide + NH3 + oxaloacetate | cytosol | 1.4.3.2 | AO090010000405 | -
Aspartyl-tRNA synthetase | L-aspartate + ATP + transfer RNA → AMP + L-aspartyl-tRNA(Asp) + diphosphate | cytosol | 6.1.1.12 | AO090005000838 | -
Aspartyl-tRNA synthetase | L-aspartate + ATP + transfer RNA → AMP + L-aspartyl-tRNA(Asp) + diphosphate | cytosol | 6.1.1.12 | AO090026000603 | -
Aspartyl-tRNA synthetase | L-aspartate + ATP + transfer RNA → AMP + L-aspartyl-tRNA(Asp) + diphosphate | cytosol | 6.1.1.12 | AO090023000726 | -
Carnitine O-acyltransferase | lauroyl-CoA + carnitine ⇌ dodecanoyl-carnitine + CoA | cytosol | 2.3.1.7 | AO090026000404 | -
Carnitine O-acyltransferase | lauroyl-CoA + carnitine ⇌ dodecanoyl-carnitine + CoA | mitochondrion | 2.3.1.7 | AO090001000295 | -
Carnitine O-acyltransferase | lauroyl-CoA + carnitine ⇌ dodecanoyl-carnitine + CoA | mitochondrion | 2.3.1.7 | AO090026000404 | -
Carnitine O-acyltransferase | myristoyl-CoA + carnitine ⇌ myristoyl-carnitine + CoA | cytosol | 2.3.1.7 | AO090026000404 | -
Carnitine O-acyltransferase | myristoyl-CoA + carnitine ⇌ myristoyl-carnitine + CoA | mitochondrion | 2.3.1.7 | AO090001000295 | -
Carnitine O-acyltransferase | myristoyl-CoA + carnitine ⇌ myristoyl-carnitine + CoA | mitochondrion | 2.3.1.7 | AO090026000404 | -
Carnitine O-acyltransferase | palmitoyl-CoA + carnitine ⇌ palmitoyl-carnitine + CoA | cytosol | 2.3.1.7 | AO090026000404 | -
Carnitine O-acyltransferase | palmitoyl-CoA + carnitine ⇌ palmitoyl-carnitine + CoA | mitochondrion | 2.3.1.7 | AO090001000295 | -
Carnitine O-acyltransferase | palmitoyl-CoA + carnitine ⇌ palmitoyl-carnitine + CoA | mitochondrion | 2.3.1.7 | AO090026000404 | -
Carnitine O-acyltransferase | stearoyl-CoA + carnitine ⇌ stearoyl-carnitine + CoA | cytosol | 2.3.1.7 | AO090026000404 | -
Carnitine O-acyltransferase | stearoyl-CoA + carnitine ⇌ stearoyl-carnitine + CoA | mitochondrion | 2.3.1.7 | AO090001000295 | -
Carnitine O-acyltransferase | stearoyl-CoA + carnitine ⇌ stearoyl-carnitine + CoA | mitochondrion | 2.3.1.7 | AO090026000404 | -
Asparaginyl-tRNA synthetase | L-asparagine + ATP + transfer RNA → AMP + L-asparaginyl-tRNA(Asn) + diphosphate | mitochondrion | 6.1.1.22 | AO090005001286 | -

Genes: AO090011000679, AO090003001171, AO090120000135, AO090003000931, AO090012000899, AO090003000164, AO090020000619, AO090026000714, AO090005000816, AO090003000216, AO090023000896, AO090103000353, AO090120000180, AO090009000460, AO090020000314, AO090009000702, AO090026000404, AO090001000295, AO090010000640, AO090010000405, AO090103000001, AO090005000838, AO090026000603, AO090023000726, AO090005001286, AO090001000680, ZY110993